# Cardiolipin Biosynthesis CL(8:0/22:0/22:0/22:0) (SMP0253229)

Organism: Homo sapiens
Category: Metabolite Pathway / Metabolic

## Description
Cardiolipin (CL) is an important component of the inner mitochondrial membrane where it constitutes about 20% of the total lipid composition. It is essential for the optimal function of numerous enzymes that are involved in mitochondrial energy metabolism (Wikipedia). Cardiolipin biosynthesis occurs mainly in the mitochondria, but there also exists an alternative synthesis route for CDP-diacylglycerol that takes place in the endoplasmic reticulum. This second route may supplement this pathway. All membrane-localized enzymes are coloured dark green in the image. First, dihydroxyacetone phosphate (or glycerone phosphate) from glycolysis is used by the cytosolic enzyme glycerol-3-phosphate dehydrogenase [NAD(+)] to synthesize sn-glycerol 3-phosphate. Second, the mitochondrial outer membrane enzyme glycerol-3-phosphate acyltransferase esterifies an acyl-group to the sn-1 position of sn-glycerol 3-phosphate to form 1-acyl-sn-glycerol 3-phosphate (lysophosphatidic acid or LPA). Third, the enzyme 1-acyl-sn-glycerol-3-phosphate acyltransferase converts LPA into phosphatidic acid (PA or 1,2-diacyl-sn-glycerol 3-phosphate) by esterifying an acyl-group to the sn-2 position of the glycerol backbone. PA is then transferred to the inner mitochondrial membrane to continue cardiolipin synthesis. Fourth, magnesium-dependent phosphatidate cytidylyltransferase catalyzes the conversion of PA into CDP-diacylglycerol. Fifth, CDP-diacylglycerol--glycerol-3-phosphate 3-phosphatidyltransferase synthesizes phosphatidylglycerophosphate (PGP). Sixth, phosphatidylglycerophosphatase and protein-tyrosine phosphatase dephosphorylates PGP to form phosphatidylglycerol (PG). Last, cardiolipin synthase catalyzes the synthesis of cardiolipin by transferring a phosphatidyl group from a second CDP-diacylglycerol to PG. It requires a divalent metal cation cofactor.

## References
PMID 16678169, PMID 21173190, PMID 22409430, PMID 18238778, PMID 16460752, PMID 24549054, PMID 7772607, PMID 14702039, PMID 17974005